Phenylalanine, tyrosine and tryptophan biosynthesis in Streptococcus agalactiae serotype Ia (strain ATCC 27591 / A909 / CDC SS700)
Subsystem of Path2Models BMID000000140256, a genome-scale metabolic model of Streptococcus agalactiae serotype Ia (strain ATCC 27591 / A909 / CDC SS700). It holds 19 reactions and 19 genes.
The model assigns no subsystems; reactions are grouped by the KEGG pathway of their KEGG reaction, so a group may be only a fragment of its pathway. Arrows are two-way because the pipeline did not curate directions.

reaction | equation | compartment | EC | gene rule | PMID
Phosphoenolpyruvate:D-erythrose-4-phosphate C-(1-carboxyvinyl)transferase (phosphate hydrolysing, 2-carboxy-2-oxoethyl-forming) | H2O + D-erythrose 4-phosphate(2-) + phosphoenolpyruvate <=> 7-phospho-2-dehydro-3-deoxy-D-arabino-heptonate + phosphate | intracellular | 2.5.1.54, 4.1.2.15 | SAK_1698 or MetaCyc_GHD7_1699_MONOMER | -
2-Dehydro-3-deoxy-D-arabino-heptonate 7-phosphate phosphate-lyase (cyclyzing) | (-)-3-dehydroquinate + phosphate <=> 7-phospho-2-dehydro-3-deoxy-D-arabino-heptonate | intracellular | 4.2.3.4, 4.6.1.3 | SAK_1411 or MetaCyc_GHD7_1412_MONOMER | -
chorismate pyruvate-lyase (amino-accepting; anthranilate-forming) | H(+) + anthranilate + H2O + pyruvate <=> NH4(+) + chorismate(2-) | intracellular | 4.1.3.27 | SAK_0563 | -
5-O-(1-Carboxyvinyl)-3-phosphoshikimate phosphate-lyase (chorismate-forming) | chorismate(2-) + phosphate <=> 5-O-(1-carboxylatovinyl)-3-phosphonatoshikimate | intracellular | 4.2.3.5 | SAK_1410 or MetaCyc_GHD7_1411_MONOMER | -
Phosphoenolpyruvate:3-phosphoshikimate 5-O-(1-carboxyvinyl)-transferase | 3-phosphoshikimate + phosphoenolpyruvate <=> 5-O-(1-carboxylatovinyl)-3-phosphonatoshikimate + phosphate | intracellular | 2.5.1.19 | SAK_0715 or MetaCyc_GHD7_716_MONOMER | -
Chorismate pyruvate-lyase (amino-accepting) | H(+) + anthranilate + pyruvate + L-glutamate <=> chorismate(2-) + L-glutamine zwitterion | intracellular | 4.1.3.27 | SAK_0563 or MetaCyc_GHD7_563_MONOMER | -
Chorismate pyruvatemutase | chorismate(2-) <=> prephenate | intracellular | 5.4.99.5 | SAK_0690 | -
ATP:shikimate 3-phosphotransferase | H(+) + 3-phosphoshikimate + ADP <=> ATP + shikimate | intracellular | 2.7.1.71 | SAK_0716 or MetaCyc_GHD7_717_MONOMER | -
Shikimate:NADP+ 3-oxidoreductase | H(+) + NADPH + 3-Dehydroshikimate <=> NADP(+) + shikimate | intracellular | 1.1.1.25, 1.1.1.282 | SAK_1692 or MetaCyc_GHD7_1693_MONOMER | -
Shikimate:pyrroloquinoline-quinone 3-oxidoreductase | 3-Dehydroshikimate + pyrroloquinoline quinol(3-) <=> pyrroloquinoline quinone + shikimate | intracellular | 1.1.5.8, 1.1.99.25 | SAK_1692 | -
shikimate:NAD+ 3-oxidoreductase | H(+) + NADH(2-) + 3-Dehydroshikimate <=> shikimate + NAD(+) | intracellular | 1.1.1.-, 1.1.1.25, 1.1.1.282 | SAK_1692 | -
3-Dehydroquinate hydro-lyase | H2O + 3-Dehydroshikimate <=> (-)-3-dehydroquinate | intracellular | 4.2.1.10 | SAK_1412 or MetaCyc_GHD7_1413_MONOMER | -
L-serine hydro-lyase (adding indole; L-tryptophan-forming) | H2O + L-tryptophan zwitterion <=> indole + L-serine | intracellular | 4.2.1.122, 4.2.1.20 | - | -
(1S,2R)-1-C-(indol-3-yl)glycerol 3-phosphate D-glyceraldehyde-3-phosphate-lyase | indole + D-glyceraldehyde 3-phosphate <=> (1S,2R)-1-C-(indol-3-yl)glycerol 3-phosphate(2-) | intracellular | 4.1.2.8, 4.2.1.20 | - | -
1-(2-Carboxyphenylamino)-1-deoxy-D-ribulose-5-phosphate carboxy-lyase(cyclizing) | H(+) + 1-(2-carboxylatophenylamino)-1-deoxy-D-ribulose 5-phosphate(3-) <=> CO(2) + H2O + (1S,2R)-1-C-(indol-3-yl)glycerol 3-phosphate(2-) | intracellular | 4.1.1.48 | - | -
L-Phenylalanine:2-oxoglutarate aminotransferase | 2-oxoglutarate + L-phenylalanine <=> keto-phenylpyruvate + L-glutamate | intracellular | 2.6.1.1, 2.6.1.24, 2.6.1.42, 2.6.1.5, 2.6.1.57, 2.6.1.58, 2.6.1.60, 2.6.1.7, 2.6.1.9 | MetaCyc_GHD7_677_MONOMER or MetaCyc_GHD7_52_MONOMER | -
L-tyrosine:2-oxoglutarate aminotransferase | 2-oxoglutarate + L-tyrosine zwitterion <=> 3-(4-hydroxyphenyl)pyruvate + L-glutamate | intracellular | 2.6.1.1, 2.6.1.5, 2.6.1.57, 2.6.1.9 | MetaCyc_GHD7_52_MONOMER | -
N-(5-Phospho-D-ribosyl)anthranilate:pyrophosphate phosphoribosyl-transferase | anthranilate + 5-phosphoribosyl diphosphate <=> diphosphate(3-) + N-(5-phosphonato-beta-D-ribosyl)anthranilate | intracellular | 2.4.2.18 | MetaCyc_GHD7_563_MONOMER | -
N-(5-Phospho-beta-D-ribosyl)anthranilate ketol-isomerase | N-(5-phosphonato-beta-D-ribosyl)anthranilate <=> 1-(2-carboxylatophenylamino)-1-deoxy-D-ribulose 5-phosphate(3-) | intracellular | 5.3.1.24 | MetaCyc_GHD7_563_MONOMER | -